Alanine, aspartate and glutamate metabolism in Ligilactobacillus salivarius
Subsystem of 1624.0 (lanl/friendlyNets), a genome-scale metabolic model of Ligilactobacillus salivarius. It holds 14 reactions and 20 genes.
The model file names no subsystems; reactions are grouped by the subsystem or pathway that their identifiers have in BiGG, VMH, KEGG or MetaCyc, so a group may be only a fragment of its pathway.

reaction | equation | compartment | EC | gene rule | PMID
Succinate-semialdehyde:NAD+ oxidoreductase | 4-Oxobutanoate + H2O + NAD → NADH + Succinate + 2 H+ | cytosol | 1.2.1.16, 1.2.1.24 | WP_004563801.1 | -
Carbon-dioxide:ammonia ligase (ADP-forming,carbamate-phosphorylating) | H2O + 2 ATP + CO2 + NH3 → Carbamoylphosphate + 2 ADP + Phosphate + 3 H+ | cytosol | 6.3.4.16, 6.3.4.16- | WP_003699606.1 | -
L-Alanine:NAD+ oxidoreductase (deaminating) | H2O + NAD + L-Alanine ⇌ NADH + NH3 + Pyruvate + H+ | cytosol | 1.4.1.1 | WP_035149313.1 | -
L-aspartate:L-glutamine amido-ligase (AMP-forming) | L-Glutamine + H2O + ATP + L-Aspartate → L-Asparagine + PPi + AMP + L-Glutamate + 2 H+ | cytosol | 6.3.5.4 | WP_003701434.1 | -
L-glutamine:D-fructose-6-phosphate isomerase (deaminating) | L-Glutamine + D-fructose-6-phosphate ⇌ L-Glutamate + D-Glucosamine phosphate | cytosol | 2.6.1.16 | WP_003701027.1 | -
L-Glutamate:ammonia ligase (ADP-forming) | ATP + NH3 + L-Glutamate → ADP + Phosphate + L-Glutamine + H+ | cytosol | 6.3.1.2 | glnA [WP_003699883.1] | -
L-Glutamine amidohydrolase | H2O + L-Glutamine → NH3 + L-Glutamate | cytosol | 3.5.1.2, 3.5.1.38, 6.3.5.4 | WP_035149600.1 or WP_003700160.1 or WP_035149758.1 or WP_003699710.1 | -
L-Glutamate:NADP+ oxidoreductase (deaminating) | H2O + NADP + L-Glutamate ⇌ NADPH + NH3 + 2-Oxoglutarate + H+ | cytosol | 1.4.1.3, 1.4.1.4 | gdhA [WP_003703082.1] | -
L-Aspartate:2-oxoglutarate aminotransferase | 2-Oxoglutarate + L-Aspartate ⇌ L-Glutamate + Oxaloacetate | cytosol | 2.6.1.1 | WP_003699665.1 or WP_003701201.1 or WP_003700077.1 | -
L-Asparagine amidohydrolase | H2O + L-Asparagine → NH3 + L-Aspartate | cytosol | 3.5.1.1, 3.5.1.38 | WP_035149884.1 or WP_225365379.1 | -
L-Aspartate:ammonia ligase (AMP-forming) | ATP + NH3 + L-Aspartate → PPi + AMP + 2 H+ + L-Asparagine | cytosol | 6.3.1.1, 6.3.5.4 | WP_011476128.1 | -
aspartate racemase | L-Aspartate ⇌ D-Aspartate | cytosol | 5.1.1.13 | WP_003701443.1 | -
L-Citrulline:L-aspartate ligase (AMP-forming) | Citrulline + ATP + L-Aspartate → PPi + AMP + 2 H+ + L-Argininosuccinate | cytosol | 6.3.4.5 | WP_003709272.1 | -
2-(Nomega-L-arginino)succinate arginine-lyase (fumarate-forming) | L-Argininosuccinate ⇌ L-Arginine + Fumarate | cytosol | 4.3.2.1 | WP_003699661.1 | -